Cardiolipin Biosynthesis CL(a-13:0/i-14:0/i-14:0/a-21:0)[rac] (SMP0559784)

Organism: Bos taurus
Category: Metabolite Pathway / Metabolic
Propagated by homology from SMP0389307

Description:
Cardiolipin (CL) is an important component of the inner mitochondrial membrane where it constitutes about 20% of the total lipid composition. It is essential for the optimal function of numerous enzymes that are involved in mitochondrial energy metabolism (Wikipedia). Cardiolipin biosynthesis occurs mainly in the mitochondria, but there also exists an alternative synthesis route for CDP-diacylglycerol that takes place in the endoplasmic reticulum. This second route may supplement this pathway. All membrane-localized enzymes are coloured dark green in the image. First, dihydroxyacetone phosphate (or glycerone phosphate) from glycolysis is used by the cytosolic enzyme glycerol-3-phosphate dehydrogenase [NAD(+)] to synthesize sn-glycerol 3-phosphate. Second, the mitochondrial outer membrane enzyme glycerol-3-phosphate acyltransferase esterifies an acyl-group to the sn-1 position of sn-glycerol 3-phosphate to form 1-acyl-sn-glycerol 3-phosphate (lysophosphatidic acid or LPA). Third, the enzyme 1-acyl-sn-glycerol-3-phosphate acyltransferase converts LPA into phosphatidic acid (PA or 1,2-diacyl-sn-glycerol 3-phosphate) by esterifying an acyl-group to the sn-2 position of the glycerol backbone. PA is then transferred to the inner mitochondrial membrane to continue cardiolipin synthesis. Fourth, magnesium-dependent phosphatidate cytidylyltransferase catalyzes the conversion of PA into CDP-diacylglycerol. Fifth, CDP-diacylglycerol--glycerol-3-phosphate 3-phosphatidyltransferase synthesizes phosphatidylglycerophosphate (PGP). Sixth, phosphatidylglycerophosphatase and protein-tyrosine phosphatase dephosphorylates PGP to form phosphatidylglycerol (PG). Last, cardiolipin synthase catalyzes the synthesis of cardiolipin by transferring a phosphatidyl group from a second CDP-diacylglycerol to PG. It requires a divalent metal cation cofactor.

Reactions among these elements:
1. Dihydroxyacetone phosphate + NADH => Glycerol 3-phosphate + NAD; catalyst: Glycerol-3-phosphate dehydrogenase [NAD(+)], cytoplasmic (GPD1)
2. Anteisotridecanoyl-CoA + Glycerol 3-phosphate => Coenzyme A + LysoPA(a-13:0/0:0); catalyst: Glycerol-3-phosphate acyltransferase
3. LysoPA(a-13:0/0:0) + Isotetradecanoyl-CoA => PA(a-13:0/i-14:0) + Coenzyme A; catalyst: 1-Acyl-sn-glycerol-3-phosphate acyltransferase epsilon
4. Cytidine triphosphate + PA(a-13:0/i-14:0) => Pyrophosphate + CDP-DG(a-13:0/i-14:0); catalyst: Phosphatidate cytidylyltransferase 2
5. CDP-DG(a-13:0/i-14:0) + Glycerol 3-phosphate => PGP(a-13:0/i-14:0) + Cytidine monophosphate; catalyst: CDP-diacylglycerol--glycerol-3-phosphate 3-phosphatidyltransferase, mitochondrial

Proteins:
Glycerol-3-phosphate dehydrogenase [NAD(+)], cytoplasmic (GPD1, Q5EA88); Glycerol-3-phosphate dehydrogenase [NAD(+)], cytoplasmic (GPD1, Q2HJE6); Phosphatidate cytidylyltransferase 2 (CDS2, A0JNC1); CDP-diacylglycerol--glycerol-3-phosphate 3-phosphatidyltransferase, mitochondrial (PGS1, Q2KJ28); Glycerol-3-phosphate acyltransferase; 1-Acyl-sn-glycerol-3-phosphate acyltransferase epsilon; Phosphatidylglycerophosphatase and protein-tyrosine phosphatase 1; Cardiolipin synthase

Genes in the diagram:
GPAM, AGPAT4, PTPMT1, CRLS1

Metabolites:
Anteisotridecanoyl-CoA; CDP-DG(a-13:0/i-14:0); CDP-DG(i-14:0/a-21:0); Coenzyme A; Cytidine monophosphate; Cytidine triphosphate; Dihydroxyacetone phosphate; Glycerol 3-phosphate; Hydrogen Ion; Isotetradecanoyl-CoA; LysoPA(a-13:0/0:0); NAD; NADH; PA(a-13:0/i-14:0); PG(16:0/16:0); PGP(a-13:0/i-14:0); Phosphate; Pyrophosphate; Water

References:
PMID 16305752, PMID 16276094, PMID 19393038